One subsystem of Path2Models BMID000000141609, a genome-scale metabolic model of Rhizobium loti (strain MAFF303099): 1 reaction and 1 gene.
The model assigns no subsystems; reactions are grouped by the KEGG pathway of their KEGG reaction, so a group may be only a fragment of its pathway. Arrows are two-way because the pipeline did not curate directions.

reaction | equation | compartment | EC | gene rule | PMID
FMNH2:NAD+ oxidoreductase | 2 H(+) + NADH(2-) + flavin mononucleotide <=> FMNH2 + NAD(+) | intracellular | 1.5.1.-, 1.5.1.29, 1.5.1.39, 1.5.1.41, 1.5.1.42 | mlr5227 | -

Subsystem: Biosynthesis of type II polyketide products